One subsystem of AGORA2 Escherichia coli UMNF18, a genome-scale metabolic model of Escherichia coli UMNF18, version 2.01: 12 reactions and 10 genes.

1. ATP phosphoribosyltransferase, EC 2.4.2.17
   ATP + 5-Phospho-alpha-D-ribose 1-diphosphate → Diphosphate + 1-(5-Phosphoribosyl)-ATP  (cytosol)
   Genes: 1050617.5.2545_1.peg

2. phosphoribosyl-ATP pyrophosphatase, EC 3.6.1.31
   H2O + 1-(5-Phosphoribosyl)-ATP → H+ + Diphosphate + 1-(5-Phosphoribosyl)-AMP  (cytosol)
   Genes: 1050617.5.2552_5_4.peg

3. phosphoribosyl-AMP cyclohydrolase, EC 3.5.4.19
   H2O + 1-(5-Phosphoribosyl)-AMP → 1-(5-Phosphoribosyl)-5-[(5-phosphoribosylamino)methylideneamino]imidazole-4-carboxamide  (cytosol)
   Genes: 1050617.5.2552_5_4.peg

4. 1-(5-phosphoribosyl)-5-[(5-phosphoribosylamino)methylideneamino)imidazole-4-carboxamide isomerase, EC 5.3.1.16
   1-(5-Phosphoribosyl)-5-[(5-phosphoribosylamino)methylideneamino]imidazole-4-carboxamide ⇌ 5-[(5-phospho-1-deoxyribulos-1-ylamino)methylideneamino]-1-(5-phosphoribosyl)imidazole-4-carboxamide  (cytosol)
   Genes: 1050617.5.2550_6.peg

5. Imidazole-glycerol-3-phosphate synthase, EC 2.4.2.-
   L-glutamine + 5-[(5-phospho-1-deoxyribulos-1-ylamino)methylideneamino]-1-(5-phosphoribosyl)imidazole-4-carboxamide → 5-Amino-1-(5-Phospho-D-ribosyl)imidazole-4-carboxamide + D-erythro-1-(Imidazol-4-yl)glycerol 3-phosphate + L-glutamate + H+  (cytosol)
   Genes: 1050617.5.2549_7.peg

6. imidazoleglycerol-phosphate dehydratase, EC 4.2.1.19
   D-erythro-1-(Imidazol-4-yl)glycerol 3-phosphate → H2O + 3-(Imidazol-4-yl)-2-oxopropyl phosphate  (cytosol)
   Genes: 1050617.5.2548_11_8.peg

7. Histidinol-phosphate aminotransferase (EC 2.6.1.9)
   2-Oxoglutarate + L-Histidinol phosphate ⇌ L-glutamate + 3-(Imidazol-4-yl)-2-oxopropyl phosphate  (cytosol)
   Genes: 1050617.5.2547_9.peg

8. histidinol-phosphatase, EC 3.1.3.15
   H2O + L-Histidinol phosphate → L-Histidinol + phosphate  (cytosol)
   Genes: 1050617.5.2548_11_8.peg

9. histidinol dehydrogenase, EC 1.1.1.23
   H2O + L-Histidinol + 2 NAD+ → 3 H+ + L-histidine + 2 NADH  (cytosol)
   Genes: 1050617.5.2546_15.peg

10. L-histidinol:NAD+ oxidoreductase
   L-Histidinol + NAD+ ⇌ H+ + L-Histidinal + NADH  (cytosol)
   Genes: UMNF18_RS14515

11. L-histidinal:NAD+ oxidoreductase
   H2O + L-Histidinal + NAD+ → 2 H+ + L-histidine + NADH  (cytosol)
   Genes: UMNF18_RS14515

12. iad[c] amidohydrolase, EC 3.5.1.4
   H2O + Indole-3-acetamide → indole-3-acetate + Ammonium  (cytosol)
   Genes: UMNF18_RS24875 or UMNF18_RS32285

Genes: 1050617.5.2545_1.peg, 1050617.5.2546_15.peg, UMNF18_RS14515, 1050617.5.2548_11_8.peg, 1050617.5.2547_9.peg, 1050617.5.2549_7.peg, UMNF18_RS24875, UMNF18_RS32285, 1050617.5.2552_5_4.peg, 1050617.5.2550_6.peg

Subsystem: Histidine metabolism